Organism: Homo sapiens
Category: Metabolite Pathway / Metabolic

Summary:
A triglyceride (TG, triacylglycerol, TAG, or triacylglyceride) is an ester derived from glycerol and three fatty acids. Triglycerides are the main constituents of body fat in humans and other animals, as well as vegetable fat. They are also present in the blood to enable the bidirectional transference of adipose fat and blood glucose from the liver, and are a major component of human skin oils. (Wikipedia) De novo biosynthesis of triglycerides is also known as the phosphatidic acid pathway, and it is mainly associated with the liver and adipose tissue. All membrane-localized enzymes are coloured dark green in the image. First, dihydroxyacetone phosphate (or glycerone phosphate) from glycolysis is used by the cytosolic enzyme glycerol-3-phosphate dehydrogenase [NAD(+)] to synthesize sn-glycerol 3-phosphate. Second, the mitochondrial outer membrane enzyme glycerol-3-phosphate acyltransferase esterifies an acyl-group to the sn-1 position of sn-glycerol 3-phosphate to form 1-acyl-sn-glycerol 3-phosphate (lysophosphatidic acid or LPA). The next three steps are localized to the endoplasmic reticulum membrane. The enzyme 1-acyl-sn-glycerol-3-phosphate acyltransferase converts LPA into phosphatidic acid (1,2-diacyl-sn-glycerol 3-phosphate) by esterifying an acyl-group to the sn-2 position of the glycerol backbone. Next, magnesium-dependent phosphatidate phosphatase catalyzes the conversion of phosphatidic acid into diacylglycerol. Last, the enzyme diacylglycerol O-acyltransferase synthesizes triacylglycerol from diacylglycerol and a fatty acyl-CoA.

Proteins:
Glycerol-3-phosphate acyltransferase 1, mitochondrial (GPAM, Q9HCL2); Glycerol-3-phosphate dehydrogenase [NAD(+)], cytoplasmic (GPD1, P21695); 1-acyl-sn-glycerol-3-phosphate acyltransferase alpha (AGPAT1, Q99943); Diacylglycerol O-acyltransferase 1 (DGAT1, O75907); Phosphatidate phosphatase LPIN1 (LPIN1, Q14693)

Metabolites:
Coenzyme A; DG(15:0/16:1(9Z)/0:0); Dihydroxyacetone phosphate; Glycerol 3-phosphate; Hydrogen Ion; LPA(15:0/0:0); NAD; NADH; PA(15:0/16:1(9Z)); Palmitoleyl-CoA; Palmityl-CoA; Pentadecanoyl-CoA; Phosphate; TG(15:0/16:1(9Z)/16:0); Water

Reactions and transport:
1. NADH + Dihydroxyacetone phosphate + Hydrogen Ion => NAD + Glycerol 3-phosphate; catalysed by Glycerol-3-phosphate dehydrogenase [NAD(+)], cytoplasmic (GPD1)
2. Pentadecanoyl-CoA + Glycerol 3-phosphate => Coenzyme A + LPA(15:0/0:0); catalysed by Glycerol-3-phosphate acyltransferase 1, mitochondrial (GPAM)
3. LPA(15:0/0:0) + Palmitoleyl-CoA => Coenzyme A + PA(15:0/16:1(9Z)); catalysed by 1-acyl-sn-glycerol-3-phosphate acyltransferase alpha (AGPAT1)
4. Water + PA(15:0/16:1(9Z)) => DG(15:0/16:1(9Z)/0:0) + Phosphate; catalysed by Phosphatidate phosphatase LPIN1 (LPIN1)
5. Palmityl-CoA + DG(15:0/16:1(9Z)/0:0) => Coenzyme A + TG(15:0/16:1(9Z)/16:0); catalysed by Diacylglycerol O-acyltransferase 1 (DGAT1)

Linked pathways:
Glycolysis via Dihydroxyacetone phosphate

References:
PMID 18238778, PMID 21873652, PMID 16214399, PMID 8944226, PMID 24549054, PMID 7772607, PMID 14702039, PMID 17974005

Pathway: De Novo Triacylglycerol Biosynthesis TG(15:0/16:1(9Z)/16:0) (SMP0017128, PW018003)